sulfur assimilation in an organism or community that the file does not name
Subsystem of Model Exported from COBRA Toolbox (emilpaulitz/PCM), a genome-scale metabolic model of an organism or community that the file does not name. It holds 3 reactions and 8 genes.

1. APS reductase (APSR_h), EC 1.8.4.9
   2 Glutathione + Adenosine 5-phosphosulfate -> Adenosine 5-monophosphate + 2 H+, proton + Sulfite + Glutathione disulfide  (chloroplast)
   Genes: HYC85_019027

2. ATP sulfurylase (ATPSL_h), EC 2.7.7.4
   Adenosine 5-triphosphate + Sulfate + H+, proton -> Diphosphate, Pyrophosphate + Adenosine 5-phosphosulfate  (chloroplast)
   Genes: HYC85_008866 or HYC85_012963 or HYC85_026812 or lcl_JACBKZ010000005.1_prot_KAF5950523.1_1287 or lcl_JACBKZ010000005.1_prot_KAF5950970.1_1734 or lcl_JACBKZ010000013.1_prot_KAF5935683.1_998

3. SO3 reductase (SO3R_h), EC 1.8.7.1
   7 H+, proton + Sulfite + 6 Reduced ferredoxin -> 3 H2O, water + 6 Oxidized ferredoxin + Hydrosulfide  (chloroplast)
   Genes: HYC85_024727

Genes: HYC85_019027, HYC85_008866, HYC85_012963, HYC85_026812, lcl_JACBKZ010000005.1_prot_KAF5950523.1_1287, lcl_JACBKZ010000005.1_prot_KAF5950970.1_1734, lcl_JACBKZ010000013.1_prot_KAF5935683.1_998, HYC85_024727